Cardiolipin Biosynthesis CL(i-12:0/a-25:0/i-12:0/a-15:0)[rac] (SMP0550754)

Organism: Bos taurus
Category: Metabolite Pathway / Metabolic
Propagated by homology from SMP0371762

Summary:
Cardiolipin (CL) is an important component of the inner mitochondrial membrane where it constitutes about 20% of the total lipid composition. It is essential for the optimal function of numerous enzymes that are involved in mitochondrial energy metabolism (Wikipedia). Cardiolipin biosynthesis occurs mainly in the mitochondria, but there also exists an alternative synthesis route for CDP-diacylglycerol that takes place in the endoplasmic reticulum. This second route may supplement this pathway. All membrane-localized enzymes are coloured dark green in the image. First, dihydroxyacetone phosphate (or glycerone phosphate) from glycolysis is used by the cytosolic enzyme glycerol-3-phosphate dehydrogenase [NAD(+)] to synthesize sn-glycerol 3-phosphate. Second, the mitochondrial outer membrane enzyme glycerol-3-phosphate acyltransferase esterifies an acyl-group to the sn-1 position of sn-glycerol 3-phosphate to form 1-acyl-sn-glycerol 3-phosphate (lysophosphatidic acid or LPA). Third, the enzyme 1-acyl-sn-glycerol-3-phosphate acyltransferase converts LPA into phosphatidic acid (PA or 1,2-diacyl-sn-glycerol 3-phosphate) by esterifying an acyl-group to the sn-2 position of the glycerol backbone. PA is then transferred to the inner mitochondrial membrane to continue cardiolipin synthesis. Fourth, magnesium-dependent phosphatidate cytidylyltransferase catalyzes the conversion of PA into CDP-diacylglycerol. Fifth, CDP-diacylglycerol--glycerol-3-phosphate 3-phosphatidyltransferase synthesizes phosphatidylglycerophosphate (PGP). Sixth, phosphatidylglycerophosphatase and protein-tyrosine phosphatase dephosphorylates PGP to form phosphatidylglycerol (PG). Last, cardiolipin synthase catalyzes the synthesis of cardiolipin by transferring a phosphatidyl group from a second CDP-diacylglycerol to PG. It requires a divalent metal cation cofactor.

Reactions among these elements:
1. Dihydroxyacetone phosphate + NADH => Glycerol 3-phosphate + NAD; catalyst: Glycerol-3-phosphate dehydrogenase [NAD(+)], cytoplasmic (GPD1)
2. Isododecanoyl-CoA + Glycerol 3-phosphate => Coenzyme A + LysoPA(i-12:0/0:0); catalyst: Glycerol-3-phosphate acyltransferase
3. LysoPA(i-12:0/0:0) + Anteisopentacosanoyl-CoA => PA(i-12:0/a-25:0) + Coenzyme A; catalyst: 1-Acyl-sn-glycerol-3-phosphate acyltransferase epsilon
4. Cytidine triphosphate + PA(i-12:0/a-25:0) => Pyrophosphate + CDP-DG(i-12:0/a-25:0); catalyst: Phosphatidate cytidylyltransferase 2
5. CDP-DG(i-12:0/a-25:0) + Glycerol 3-phosphate => PGP(i-12:0/a-25:0) + Cytidine monophosphate; catalyst: CDP-diacylglycerol--glycerol-3-phosphate 3-phosphatidyltransferase, mitochondrial

Proteins:
Glycerol-3-phosphate dehydrogenase [NAD(+)], cytoplasmic (GPD1, Q5EA88); Glycerol-3-phosphate dehydrogenase [NAD(+)], cytoplasmic (GPD1, Q2HJE6); Phosphatidate cytidylyltransferase 2 (CDS2, A0JNC1); CDP-diacylglycerol--glycerol-3-phosphate 3-phosphatidyltransferase, mitochondrial (PGS1, Q2KJ28); Glycerol-3-phosphate acyltransferase; 1-Acyl-sn-glycerol-3-phosphate acyltransferase epsilon; Phosphatidylglycerophosphatase and protein-tyrosine phosphatase 1; Cardiolipin synthase

Genes in the diagram:
GPAM, AGPAT4, PTPMT1, CRLS1

Metabolites:
Anteisopentacosanoyl-CoA; CDP-DG(i-12:0/a-15:0); CDP-DG(i-12:0/a-25:0); Coenzyme A; Cytidine monophosphate; Cytidine triphosphate; Dihydroxyacetone phosphate; Glycerol 3-phosphate; Hydrogen Ion; Isododecanoyl-CoA; LysoPA(i-12:0/0:0); NAD; NADH; PA(i-12:0/a-25:0); PG(16:0/16:0); PGP(i-12:0/a-25:0); Phosphate; Pyrophosphate; Water

References:
PMID 16305752, PMID 16276094, PMID 19393038